L_fermentum (behzadk/ParaGEM): Cell wall
Organism: an organism or community that the file does not name
8 reactions and 4 genes.
The model file names no subsystems; reactions are grouped by the subsystem or pathway that their identifiers have in BiGG, VMH, KEGG or MetaCyc, so a group may be only a fragment of its pathway.

- 2400 UDPglucose + 2400 CDPglycerol + Diglucosyl 1 2 diacylglycerol → 2400 CMP + 4800 H+ + 2400 UDP + Lipoteichoic acid n24 linked glucose substituted in the cytosol. Lipoteichoic acid synthesis  n24   linked  glucose substituted, no gene assigned.
- 2400 UDP-N-acetyl-D-glucosamine + 2400 CDPglycerol + Diglucosyl 1 2 diacylglycerol → 2400 CMP + 4800 H+ + 2400 UDP + Lipoteichoic acid n24 linked N acetyl D glucosamine in the cytosol. Lipoteichoic acid synthesis  n24   linked  N acetylglucosamine substituted, no gene assigned.
- 2400 D-Alanine + 2400 ATP + 2400 H2O + 2400 CDPglycerol + Diglucosyl 1 2 diacylglycerol → 2400 AMP + 2400 CMP + 4800 H+ + 2400 Diphosphate + Lipoteichoic acid n24 linked D alanine substituted in the cytosol. Lipoteichoic acid synthesis  n24   unliked  D alanine substituted, encoded by EEI22757_1 and EEI22758_1 and EEI22759_1 and EEI22760_1.
- 2400 CDPglycerol + Diglucosyl 1 2 diacylglycerol → 2400 CMP + 2400 H+ + Lipoteichoic acid n24 linked unsubstituted in the cytosol. Lipoteichoic acid synthesis  n24   linked  unsubstituted, no gene assigned.
- Undecaprenyl-diphospho-N-acetylmuramoyl-(N-acetylglucosamine)-L-ala-D-glu-meso-2,6-diaminopimeloyl-D-ala-D-ala → H+ + Undecaprenyl diphosphate + Peptidoglycan subunit of Bacillus subtilis in the cytosol. Peptidoglycan subunit synthesis, no gene assigned.
- UDP-N-acetyl-D-glucosamine + UDP-N-acetyl-D-mannosamine + 45 CDPglycerol → 45 CMP + 46 H+ + UDP + UMP + Glycerol teichoic acid n45 unlinked unsubstituted in the cytosol. Glycerol teichoic acid  n45   unlinked  unsubstituted, no gene assigned.
- 45 D-Alanine + 45 ATP + 45 H2O + UDP-N-acetyl-D-glucosamine + UDP-N-acetyl-D-mannosamine + 45 CDPglycerol → 45 AMP + 45 CMP + 91 H+ + 45 Diphosphate + UDP + UMP + Glycerol teichoic acid n45 unlinked D ala substituted in the cytosol. Glycerol teichoic acid  n45   unlinked  D ala substituted, no gene assigned.
- H2O + UDP-N-acetyl-D-glucosamine + UDP-N-acetyl-D-mannosamine + 45 UDPglucose + 45 CDPglycerol → 45 CMP + 91 H+ + 46 UDP + UMP + Glycerol teichoic acid n45 unlinked glucose substituted in the cytosol. Glycerol teichoic acid  n45   unlinked  glucose substituted, no gene assigned.